AGORA 1.03 Blautia hydrogenotrophica DSM 10507: Lipopolysaccharide biosynthesis
Organism: Blautia hydrogenotrophica DSM 10507
3 reactions and 3 genes.

- H2O + 3-Deoxy-D-manno-octulosonate 8-phosphate => 3-Deoxy-D-manno-2-octulosonate + phosphate in the cytosol. 3-deoxy-manno-octulosonate-8-phosphatase (EC 3.1.3.45), encoded by 476272.5.peg.1289.
- CTP + 3-Deoxy-D-manno-2-octulosonate => CMP-3-deoxy-D-manno-octulosonate + Diphosphate in the cytosol. 3-deoxy-manno-octulosonate cytidylyltransferase (EC 2.7.7.38), encoded by 476272.5.peg.1287.
- dTDP-4-dehydro-6-deoxy-L-mannose(2-) + H+ + NADPH <=> dTDP-L-rhamnose + NADP+ in the cytosol. dTDP-4-dehydrorhamnose reductase, reversible, encoded by 476272.5.peg.2291.

Genes: 476272.5.peg.1287, 476272.5.peg.1289, 476272.5.peg.2291